One subsystem of AGORA2 Escherichia coli DEC13E, a genome-scale metabolic model of Escherichia coli DEC13E, version 2.01: 1157 reactions (part 3 of 6).

- crotonobetaine [cytosol] => crotonobetaine [periplasm]. Crotonobetaine transport, periplasmatic, no gene assigned.
- Cu2+ [extracellular space] <=> Cu2+ [periplasm]. Cu2+ diffusion extracellular to periplasm, no gene assigned.
- ATP [cytosol] + Cu2+ [periplasm] + H2O [cytosol] => ADP [cytosol] + Cu2+ [cytosol] + H+ [cytosol] + phosphate [cytosol]. Copper transport via ABC system, periplasmatic, no gene assigned.
- ATP [cytosol] + Cu2+ [cytosol] + H2O [cytosol] => ADP [cytosol] + Cu2+ [periplasm] + H+ [cytosol] + phosphate [cytosol]. Copper export via ATPase, periplasmatic, no gene assigned.
- cerivastatin-M1-glucuronide [extracellular space] <=> cerivastatin-M1-glucuronide [periplasm]. cerivastatin-M1-glucuronide diffusion extracellular to periplasm, no gene assigned.
- cerivastatin-M1-glucuronide [periplasm] + H+ [periplasm] => cerivastatin-M1-glucuronide [cytosol] + H+ [cytosol]. Glucuronate transport in via proton symport cerivastatin-M1-glucuronide, periplasmatic, no gene assigned.
- cerivastatin-M23-glucuronide [extracellular space] <=> cerivastatin-M23-glucuronide [periplasm]. cerivastatin-M23-glucuronide diffusion extracellular to periplasm, no gene assigned.
- cerivastatin-M23-glucuronide [periplasm] + H+ [periplasm] => cerivastatin-M23-glucuronide [cytosol] + H+ [cytosol]. Glucuronate transport in via proton symport cerivastatin-M23-glucuronide, periplasmatic, no gene assigned.
- Cyanate [extracellular space] <=> Cyanate [periplasm]. Cyanate diffusion extracellular to periplasm, no gene assigned.
- Cyanate [periplasm] + H+ [periplasm] => Cyanate [cytosol] + H+ [cytosol]. Cyanate transport via proton symport, periplasmatic, no gene assigned.
- Cytidine [extracellular space] <=> Cytidine [periplasm]. Cytidine diffusion extracellular to periplasm, no gene assigned.
- Cytidine [periplasm] + H+ [periplasm] => Cytidine [cytosol] + H+ [cytosol]. cytidine transport in via proton symport, periplasmatic, no gene assigned.
- Cytidine [periplasm] + Sodium [periplasm] => Cytidine [cytosol] + Sodium [cytosol]. Cytidine Transport in via Sodium Symport, periplasmatic, no gene assigned.
- Clonazepam [extracellular space] <=> Clonazepam [periplasm]. Clonazepam diffusion extracellular to periplasm, no gene assigned.
- Deaminated Amiodarone Glucuronide (M14) [extracellular space] <=> Deaminated Amiodarone Glucuronide (M14) [periplasm]. Deaminated Amiodarone Glucuronide (M14) diffusion extracellular to periplasm, no gene assigned.
- Deaminated Amiodarone Glucuronide (M14) [periplasm] + H+ [periplasm] => Deaminated Amiodarone Glucuronide (M14) [cytosol] + H+ [cytosol]. Glucuronate transport in via proton symport Deaminated Amiodarone Glucuronide (M14), periplasmatic, no gene assigned.
- Deaminated Amiodarone (M5) [cytosol] => Deaminated Amiodarone (M5) [periplasm]. beta-glucuronidase reaction product export Deaminated Amiodarone (M5), periplasmatic, no gene assigned.
- Deaminated Amiodarone (M5) [extracellular space] <=> Deaminated Amiodarone (M5) [periplasm]. Deaminated Amiodarone (M5) diffusion extracellular to periplasm, no gene assigned.
- 2-deoxyadenosine [extracellular space] <=> 2-deoxyadenosine [periplasm]. 2-deoxyadenosine diffusion extracellular to periplasm, no gene assigned.
- 2-deoxyadenosine [periplasm] + H+ [periplasm] <=> 2-deoxyadenosine [cytosol] + H+ [cytosol]. deoxyadenosine transport in via proton symport reversible, periplasmatic, no gene assigned.
- Diclofenac Acyl Glucuronide [extracellular space] <=> Diclofenac Acyl Glucuronide [periplasm]. Diclofenac Acyl Glucuronide diffusion extracellular to periplasm, no gene assigned.
- Diclofenac Acyl Glucuronide [periplasm] + H+ [periplasm] => Diclofenac Acyl Glucuronide [cytosol] + H+ [cytosol]. Glucuronate transport in via proton symport Diclofenac Acyl Glucuronide, periplasmatic, no gene assigned.
- Diclofenac [cytosol] => Diclofenac [periplasm]. beta-glucuronidase reaction product export Diclofenac, periplasmatic, no gene assigned.
- Diclofenac [extracellular space] <=> Diclofenac [periplasm]. Diclofenac diffusion extracellular to periplasm, no gene assigned.
- deoxycholic acid [extracellular space] <=> deoxycholic acid [periplasm]. deoxycholic acid diffusion extracellular to periplasm, no gene assigned.
- Deoxycytidine [extracellular space] <=> Deoxycytidine [periplasm]. Deoxycytidine diffusion extracellular to periplasm, no gene assigned.
- Deoxycytidine [periplasm] + H+ [periplasm] <=> Deoxycytidine [cytosol] + H+ [cytosol]. deoxycytidine transport in via proton symport reversible, periplasmatic, no gene assigned.
- Di-N-Desethylamiodarone Glucuronide Conjugate (DDEA_Glc) [extracellular space] <=> Di-N-Desethylamiodarone Glucuronide Conjugate (DDEA_Glc) [periplasm]. Di-N-Desethylamiodarone Glucuronide Conjugate (DDEA_Glc)  diffusion extracellular to periplasm, no gene assigned.
- Di-N-Desethylamiodarone Glucuronide Conjugate (DDEA_Glc) [periplasm] + H+ [periplasm] => Di-N-Desethylamiodarone Glucuronide Conjugate (DDEA_Glc) [cytosol] + H+ [cytosol]. Glucuronate transport in via proton symport Di-N-Desethylamiodarone Glucuronide Conjugate (DDEA_Glc), periplasmatic, no gene assigned.
- Di-N-Desethylamiodarone (DDEA) [cytosol] => Di-N-Desethylamiodarone (DDEA) [periplasm]. beta-glucuronidase reaction product export Di-N-Desethylamiodarone (DDEA), periplasmatic, no gene assigned.
- Di-N-Desethylamiodarone (DDEA) [extracellular space] <=> Di-N-Desethylamiodarone (DDEA) [periplasm]. Di-N-Desethylamiodarone (DDEA)  diffusion extracellular to periplasm, no gene assigned.
- Desmethylastemozole Glucuronide [extracellular space] <=> Desmethylastemozole Glucuronide [periplasm]. Desmethylastemozole Glucuronide diffusion extracellular to periplasm, no gene assigned.
- Desmethylastemozole Glucuronide [periplasm] + H+ [periplasm] => Desmethylastemozole Glucuronide [cytosol] + H+ [cytosol]. Glucuronate transport in via proton symport Desmethylastemozole Glucuronide, periplasmatic, no gene assigned.
- Desmethylastemizole [cytosol] => Desmethylastemizole [periplasm]. beta-glucuronidase reaction product export Desmethylastemizole, periplasmatic, no gene assigned.
- Desmethylastemizole [extracellular space] <=> Desmethylastemizole [periplasm]. Desmethylastemizole diffusion extracellular to periplasm, no gene assigned.
- Gemcitabine [extracellular space] <=> Gemcitabine [periplasm]. Gemcitabine diffusion extracellular to periplasm, no gene assigned.
- Gemcitabine + H2O + H+ => 2,2-Difluorodeoxyuridine + Ammonium in the periplasm. Cytidine Deaminase (Gemcitabine), periplasmatic, no gene assigned.
- 2,2-Difluorodeoxyuridine [extracellular space] <=> 2,2-Difluorodeoxyuridine [periplasm]. 2,2-Difluorodeoxyuridine diffusion extracellular to periplasm, no gene assigned.
- glycochenodeoxycholate [extracellular space] <=> glycochenodeoxycholate [periplasm]. glycochenodeoxycholate diffusion extracellular to periplasm, no gene assigned.
- Deoxyguanosine [extracellular space] <=> Deoxyguanosine [periplasm]. Deoxyguanosine diffusion extracellular to periplasm, no gene assigned.
- Deoxyguanosine [periplasm] + H+ [periplasm] => Deoxyguanosine [cytosol] + H+ [cytosol]. deoxyguanosine transport in via proton symport, periplasmatic, no gene assigned.
- 5,6-Dihydro-5-fluorouracil [extracellular space] <=> 5,6-Dihydro-5-fluorouracil [periplasm]. 5,6-Dihydro-5-fluorouracil diffusion extracellular to periplasm, no gene assigned.
- 5,6-Dihydro-5-fluorouracil [periplasm] <=> 5,6-Dihydro-5-fluorouracil [cytosol]. 5,6-Dihydro 5-Fluoro Uracil Transport via Faciliated Diffusion, periplasmatic, no gene assigned.
- 2,3-dihydroxicinnamic acid [extracellular space] <=> 2,3-dihydroxicinnamic acid [periplasm]. 2,3-dihydroxicinnamic acid diffusion extracellular to periplasm, no gene assigned.
- 2,3-dihydroxicinnamic acid [periplasm] + H+ [periplasm] <=> 2,3-dihydroxicinnamic acid [cytosol] + H+ [cytosol]. 2,3-dihydroxicinnamic acid transport in via proton symport reversible, periplasmatic, no gene assigned.
- 3-(2,3-Dihydroxyphenyl)propanoate [extracellular space] <=> 3-(2,3-Dihydroxyphenyl)propanoate [periplasm]. 3-(2,3-Dihydroxyphenyl)propanoate diffusion extracellular to periplasm, no gene assigned.
- 3-(2,3-Dihydroxyphenyl)propanoate [periplasm] + H+ [periplasm] <=> 3-(2,3-Dihydroxyphenyl)propanoate [cytosol] + H+ [cytosol]. 3-(2,3-Dihydroxyphenyl)propanoate transport in via proton symport reversible, periplasmatic, no gene assigned.
- Digoxin 16-Glucuronide [extracellular space] <=> Digoxin 16-Glucuronide [periplasm]. Digoxin 16-Glucuronide diffusion extracellular to periplasm, no gene assigned.
- Digoxin 16-Glucuronide [periplasm] + H+ [periplasm] => Digoxin 16-Glucuronide [cytosol] + H+ [cytosol]. Glucuronate transport in via proton symport Digoxin 16-Glucuronide, periplasmatic, no gene assigned.
- Digoxin [cytosol] => Digoxin [periplasm]. beta-glucuronidase reaction product export Digoxin, periplasmatic, no gene assigned.
- Digoxin [extracellular space] <=> Digoxin [periplasm]. Digoxin diffusion extracellular to periplasm, no gene assigned.
- Deoxyinosine [extracellular space] <=> Deoxyinosine [periplasm]. Deoxyinosine diffusion extracellular to periplasm, no gene assigned.
- Deoxyinosine [periplasm] + H+ [periplasm] => Deoxyinosine [cytosol] + H+ [cytosol]. deoxyinosine transport in via proton symport, periplasmatic, no gene assigned.
- Deleobuvir Glucuronide [extracellular space] <=> Deleobuvir Glucuronide [periplasm]. Deleobuvir Glucuronide diffusion extracellular to periplasm, no gene assigned.
- Deleobuvir Glucuronide [periplasm] + H+ [periplasm] => Deleobuvir Glucuronide [cytosol] + H+ [cytosol]. Glucuronate transport in via proton symport Deleobuvir Glucuronide, periplasmatic, no gene assigned.
- Deleobuvir [cytosol] => Deleobuvir [periplasm]. beta-glucuronidase reaction product export Deleobuvir, periplasmatic, no gene assigned.
- Deleobuvir [extracellular space] <=> Deleobuvir [periplasm]. Deleobuvir diffusion extracellular to periplasm, no gene assigned.
- Dimethylamine [extracellular space] <=> Dimethylamine [periplasm]. Dimethylamine diffusion extracellular to periplasm, no gene assigned.
- Dimethylamine [periplasm] + H+ [periplasm] <=> Dimethylamine [cytosol] + H+ [cytosol]. Dimethylamine transport via proton symport, reversible, periplasmatic, no gene assigned.
- Dimethyl sulfoxide [extracellular space] <=> Dimethyl sulfoxide [periplasm]. Dimethyl sulfoxide diffusion extracellular to periplasm, no gene assigned.
- Dimethyl sulfide [extracellular space] <=> Dimethyl sulfide [periplasm]. Dimethyl sulfide diffusion extracellular to periplasm, no gene assigned.
- 5-O-Desmethyl Donepezil [cytosol] => 5-O-Desmethyl Donepezil [periplasm]. beta-glucuronidase reaction product export 5-O-Desmethyl Donepezil, periplasmatic, no gene assigned.
- 5-O-Desmethyl Donepezil [extracellular space] <=> 5-O-Desmethyl Donepezil [periplasm]. 5-O-Desmethyl Donepezil diffusion extracellular to periplasm, no gene assigned.
- 6-O-Desmethyldonepezil [cytosol] => 6-O-Desmethyldonepezil [periplasm]. beta-glucuronidase reaction product export 6-O-Desmethyldonepezil, periplasmatic, no gene assigned.
- 6-O-Desmethyldonepezil [extracellular space] <=> 6-O-Desmethyldonepezil [periplasm]. 6-O-Desmethyldonepezil diffusion extracellular to periplasm, no gene assigned.
- Donepezil Metabolite M11 [extracellular space] <=> Donepezil Metabolite M11 [periplasm]. Donepezil Metabolite M11 diffusion extracellular to periplasm, no gene assigned.
- Donepezil Metabolite M11 [periplasm] + H+ [periplasm] => Donepezil Metabolite M11 [cytosol] + H+ [cytosol]. Glucuronate transport in via proton symport Donepezil Metabolite M11, periplasmatic, no gene assigned.
- Donepezil Metabolite M12 [extracellular space] <=> Donepezil Metabolite M12 [periplasm]. Donepezil Metabolite M12 diffusion extracellular to periplasm, no gene assigned.
- Donepezil Metabolite M12 [periplasm] + H+ [periplasm] => Donepezil Metabolite M12 [cytosol] + H+ [cytosol]. Glucuronate transport in via proton symport Donepezil Metabolite M12, periplasmatic, no gene assigned.
- Donepezil Metabolite M13 [extracellular space] <=> Donepezil Metabolite M13 [periplasm]. Donepezil Metabolite M13 diffusion extracellular to periplasm, no gene assigned.
- Donepezil Metabolite M13 [periplasm] + H+ [periplasm] => Donepezil Metabolite M13 [cytosol] + H+ [cytosol]. Glucuronate transport in via proton symport Donepezil Metabolite M13, periplasmatic, no gene assigned.
- Donepezil Metabolite M14 [extracellular space] <=> Donepezil Metabolite M14 [periplasm]. Donepezil Metabolite M14 diffusion extracellular to periplasm, no gene assigned.
- Donepezil Metabolite M14 [periplasm] + H+ [periplasm] => Donepezil Metabolite M14 [cytosol] + H+ [cytosol]. Glucuronate transport in via proton symport Donepezil Metabolite M14, periplasmatic, no gene assigned.
- Donepezil Metabolite M9 [cytosol] => Donepezil Metabolite M9 [periplasm]. beta-glucuronidase reaction product export Donepezil Metabolite M9, periplasmatic, no gene assigned.
- Donepezil Metabolite M9 [extracellular space] <=> Donepezil Metabolite M9 [periplasm]. Donepezil Metabolite M9 diffusion extracellular to periplasm, no gene assigned.
- Etravarine Dihydroxylated Glucuronide [extracellular space] <=> Etravarine Dihydroxylated Glucuronide [periplasm]. Etravarine Dihydroxylated Glucuronide diffusion extracellular to periplasm, no gene assigned.
- Etravarine Dihydroxylated Glucuronide [periplasm] + H+ [periplasm] => Etravarine Dihydroxylated Glucuronide [cytosol] + H+ [cytosol]. Glucuronate transport in via proton symport Etravarine Dihydroxylated Glucuronide, periplasmatic, no gene assigned.
- Etravarine Dihydroxylated (M4, M5, M6) [cytosol] => Etravarine Dihydroxylated (M4, M5, M6) [periplasm]. beta-glucuronidase reaction product export Etravarine Dihydroxylated (M4  M5  M6), periplasmatic, no gene assigned.
- Etravarine Dihydroxylated (M4, M5, M6) [extracellular space] <=> Etravarine Dihydroxylated (M4, M5, M6) [periplasm]. Etravarine Dihydroxylated (M4, M5, M6) diffusion extracellular to periplasm, no gene assigned.
- Dihydroxyvoriconazole Glucuronide [extracellular space] <=> Dihydroxyvoriconazole Glucuronide [periplasm]. Dihydroxyvoriconazole Glucuronide diffusion extracellular to periplasm, no gene assigned.
- Dihydroxyvoriconazole Glucuronide [periplasm] + H+ [periplasm] => Dihydroxyvoriconazole Glucuronide [cytosol] + H+ [cytosol]. Glucuronate transport in via proton symport Dihydroxyvoriconazole Glucuronide, periplasmatic, no gene assigned.
- Dihydroxyvoriconazole [cytosol] => Dihydroxyvoriconazole [periplasm]. beta-glucuronidase reaction product export Dihydroxyvoriconazole, periplasmatic, no gene assigned.
- Dihydroxyvoriconazole [extracellular space] <=> Dihydroxyvoriconazole [periplasm]. Dihydroxyvoriconazole diffusion extracellular to periplasm, no gene assigned.
- 2-deoxy-D-ribose [extracellular space] <=> 2-deoxy-D-ribose [periplasm]. 2-deoxy-D-ribose diffusion extracellular to periplasm, no gene assigned.
- ATP [cytosol] + 2-deoxy-D-ribose [periplasm] + H2O [cytosol] => ADP [cytosol] + 2-deoxy-D-ribose [cytosol] + H+ [cytosol] + phosphate [cytosol]. Deoxyribose transport via ABC system, periplasmatic, no gene assigned.
- Deoxyuridine [extracellular space] <=> Deoxyuridine [periplasm]. Deoxyuridine diffusion extracellular to periplasm, no gene assigned.
- Deoxyuridine [periplasm] + H+ [periplasm] => Deoxyuridine [cytosol] + H+ [cytosol]. deoxyuridine transport in via proton symport, periplasmatic, no gene assigned.
- Dextrorphan O-Glucuronide [extracellular space] <=> Dextrorphan O-Glucuronide [periplasm]. Dextrorphan O-Glucuronide diffusion extracellular to periplasm, no gene assigned.
- Dextrorphan O-Glucuronide [periplasm] + H+ [periplasm] => Dextrorphan O-Glucuronide [cytosol] + H+ [cytosol]. Glucuronate transport in via proton symport Dextrorphan O-Glucuronide, periplasmatic, no gene assigned.
- Dextrorphan [cytosol] => Dextrorphan [periplasm]. beta-glucuronidase reaction product export Dextrorphan, periplasmatic, no gene assigned.
- Dextrorphan [extracellular space] <=> Dextrorphan [periplasm]. Dextrorphan diffusion extracellular to periplasm, no gene assigned.
- Efavirenz Glucuronide [extracellular space] <=> Efavirenz Glucuronide [periplasm]. Efavirenz Glucuronide diffusion extracellular to periplasm, no gene assigned.
- Efavirenz Glucuronide [periplasm] + H+ [periplasm] => Efavirenz Glucuronide [cytosol] + H+ [cytosol]. Glucuronate transport in via proton symport Efavirenz Glucuronide, periplasmatic, no gene assigned.
- Efavirenz [cytosol] => Efavirenz [periplasm]. beta-glucuronidase reaction product export Efavirenz, periplasmatic, no gene assigned.
- Efavirenz [extracellular space] <=> Efavirenz [periplasm]. Efavirenz diffusion extracellular to periplasm, no gene assigned.
- Eltrombopag Glucuronide (M2) [extracellular space] <=> Eltrombopag Glucuronide (M2) [periplasm]. Eltrombopag Glucuronide (M2) diffusion extracellular to periplasm, no gene assigned.
- Eltrombopag Glucuronide (M2) [periplasm] + H+ [periplasm] => Eltrombopag Glucuronide (M2) [cytosol] + H+ [cytosol]. Glucuronate transport in via proton symport Eltrombopag Glucuronide (M2), periplasmatic, no gene assigned.
- Eltrombopag M3 (Glucuronide Conjugate) [extracellular space] <=> Eltrombopag M3 (Glucuronide Conjugate) [periplasm]. Eltrombopag M3 (Glucuronide Conjugate) diffusion extracellular to periplasm, no gene assigned.
- Eltrombopag M3 (Glucuronide Conjugate) [periplasm] + H+ [periplasm] => Eltrombopag M3 (Glucuronide Conjugate) [cytosol] + H+ [cytosol]. Glucuronate transport in via proton symport Eltrombopag M3 (Glucuronide Conjugate), periplasmatic, no gene assigned.
- Eltrombopag M4 (Glucuronide Conjugate) [extracellular space] <=> Eltrombopag M4 (Glucuronide Conjugate) [periplasm]. Eltrombopag M4 (Glucuronide Conjugate) diffusion extracellular to periplasm, no gene assigned.
- Eltrombopag M4 (Glucuronide Conjugate) [periplasm] + H+ [periplasm] => Eltrombopag M4 (Glucuronide Conjugate) [cytosol] + H+ [cytosol]. Glucuronate transport in via proton symport Eltrombopag M4 (Glucuronide Conjugate), periplasmatic, no gene assigned.
- Eltrombopag [cytosol] => Eltrombopag [periplasm]. beta-glucuronidase reaction product export Eltrombopag, periplasmatic, no gene assigned.
- Eltrombopag [extracellular space] <=> Eltrombopag [periplasm]. Eltrombopag diffusion extracellular to periplasm, no gene assigned.
- 17beta-estradiol 3-glucosiduronic acid [extracellular space] <=> 17beta-estradiol 3-glucosiduronic acid [periplasm]. 17beta-estradiol 3-glucosiduronic acid diffusion extracellular to periplasm, no gene assigned.
- 17beta-estradiol 3-glucosiduronic acid [periplasm] + H+ [periplasm] => 17beta-estradiol 3-glucosiduronic acid [cytosol] + H+ [cytosol]. Glucuronate transport in via proton symport estradiol-17-glucuronide, periplasmatic, no gene assigned.
- Estradiol c [cytosol] => Estradiol c [periplasm]. beta-glucuronidase reaction product export estradiol, periplasmatic, no gene assigned.
- Estradiol c [extracellular space] <=> Estradiol c [periplasm]. estradiol diffusion extracellular to periplasm, no gene assigned.
- 16-Glucuronide-estriol [extracellular space] <=> 16-Glucuronide-estriol [periplasm]. 16-Glucuronide-estriol diffusion extracellular to periplasm, no gene assigned.
- 16-Glucuronide-estriol [periplasm] + H+ [periplasm] => 16-Glucuronide-estriol [cytosol] + H+ [cytosol]. Glucuronate transport in via proton symport estriol-16-glucuronide, periplasmatic, no gene assigned.
- Estriol c [cytosol] => Estriol c [periplasm]. beta-glucuronidase reaction product export estriol, periplasmatic, no gene assigned.
- Estriol c [extracellular space] <=> Estriol c [periplasm]. estriol diffusion extracellular to periplasm, no gene assigned.
- estrone 3-glucosiduronic acid [extracellular space] <=> estrone 3-glucosiduronic acid [periplasm]. estrone 3-glucosiduronic acid diffusion extracellular to periplasm, no gene assigned.
- estrone 3-glucosiduronic acid [periplasm] + H+ [periplasm] => estrone 3-glucosiduronic acid [cytosol] + H+ [cytosol]. Glucuronate transport in via proton symport Estrone-3-glucuronide, periplasmatic, no gene assigned.
- Estrone cytosol [extracellular space] <=> Estrone cytosol [periplasm]. estrone diffusion extracellular to periplasm, no gene assigned.
- Estrone cytosol [cytosol] => Estrone cytosol [periplasm]. beta-glucuronidase reaction product export estrone, periplasmatic, no gene assigned.
- Ethanolamine [extracellular space] <=> Ethanolamine [periplasm]. etha[c] diffusion extracellular to periplasm, no gene assigned.
- Ethanolamine [periplasm] + H+ [periplasm] => Ethanolamine [cytosol] + H+ [cytosol]. Ethanolamine transport in via proton symport, periplasmatic, no gene assigned.
- ethanesulfonate [extracellular space] <=> ethanesulfonate [periplasm]. ethanesulfonate diffusion extracellular to periplasm, no gene assigned.
- ATP [cytosol] + ethanesulfonate [periplasm] + H2O [cytosol] => ADP [cytosol] + ethanesulfonate [cytosol] + H+ [cytosol] + phosphate [cytosol]. ethanesulfonate transport via ABC system, periplasmatic, no gene assigned.
- Ethanol [extracellular space] <=> Ethanol [periplasm]. ethanol diffusion extracellular to periplasm, no gene assigned.
- Ethanol [periplasm] + H+ [periplasm] <=> Ethanol [cytosol] + H+ [cytosol]. ethanol reversible transport via proton symport, periplasmatic, no gene assigned.
- Ezetimibe Glucuronide [extracellular space] <=> Ezetimibe Glucuronide [periplasm]. Ezetimibe Glucuronide diffusion extracellular to periplasm, no gene assigned.
- Ezetimibe Glucuronide [periplasm] + H+ [periplasm] => Ezetimibe Glucuronide [cytosol] + H+ [cytosol]. Glucuronate transport in via proton symport Ezetimibe Glucuronide, periplasmatic, no gene assigned.
- Ezetimibe [cytosol] => Ezetimibe [periplasm]. beta-glucuronidase reaction product export Ezetimibe, periplasmatic, no gene assigned.
- Ezetimibe [extracellular space] <=> Ezetimibe [periplasm]. Ezetimibe diffusion extracellular to periplasm, no gene assigned.
- formaldehyde [extracellular space] <=> formaldehyde [periplasm]. formaldehyde diffusion extracellular to periplasm, no gene assigned.
- formaldehyde [periplasm] <=> formaldehyde [cytosol]. Free Diffusion, periplasmatic, no gene assigned.
- 5-Fluorocytosine [extracellular space] <=> 5-Fluorocytosine [periplasm]. 5-Fluorocytosine diffusion extracellular to periplasm, no gene assigned.
- 5-Fluorocytosine [periplasm] <=> 5-Fluorocytosine [cytosol]. 5-fluorocytosine transport via Faciliated Diffusion, periplasmatic, no gene assigned.
- Fe2+ [extracellular space] <=> Fe2+ [periplasm]. Fe2+ diffusion extracellular to periplasm, no gene assigned.
- ATP [cytosol] + Fe2+ [periplasm] + H2O [cytosol] => ADP [cytosol] + Fe2+ [cytosol] + H+ [cytosol] + phosphate [cytosol]. iron (II) transport via ABC system, periplasmatic, no gene assigned.
- Fe3+ [extracellular space] <=> Fe3+ [periplasm]. Fe3+ diffusion extracellular to periplasm, no gene assigned.
- ATP [cytosol] + Fe3+ [periplasm] + H2O [cytosol] => ADP [cytosol] + Fe3+ [cytosol] + H+ [cytosol] + phosphate [cytosol]. iron (III) transport via ABC system, periplasmatic (EC 3.6.3.30), no gene assigned.
- Fe3+ [periplasm] => Fe3+ [cytosol]. iron III transport, periplasmatic, no gene assigned.
- Ferrichrome [extracellular space] <=> Ferrichrome [periplasm]. Ferrichrome diffusion extracellular to periplasm, no gene assigned.
- ATP [cytosol] + Ferrichrome [periplasm] + H2O [cytosol] => ADP [cytosol] + Ferrichrome [cytosol] + H+ [cytosol] + phosphate [cytosol]. Ferrichrome transport via ABC module, periplasmatic (EC 3.6.3.34), no gene assigned.
- Folate [cytosol] => Folate [periplasm]. Folate secretion, periplasmatic, no gene assigned.
- Folate [extracellular space] <=> Folate [periplasm]. Folate diffusion extracellular to periplasm, no gene assigned.
- Formate [extracellular space] <=> Formate [periplasm]. Formate diffusion extracellular to periplasm, no gene assigned.
- Formate [periplasm] + H+ [periplasm] <=> Formate [cytosol] + H+ [cytosol]. formate transport in via proton symport, periplasmatic, no gene assigned.
- D-Fructuronate [extracellular space] <=> D-Fructuronate [periplasm]. D-Fructuronate diffusion extracellular to periplasm, no gene assigned.
- D-Fructuronate [periplasm] + H+ [periplasm] <=> D-Fructuronate [cytosol] + H+ [cytosol]. D-fructuronate transport via proton symport, reversible, periplasmatic, no gene assigned.
- D-Fructose [extracellular space] <=> D-Fructose [periplasm]. D-Fructose diffusion extracellular to periplasm, no gene assigned.
- D-Fructose [periplasm] + Phosphoenolpyruvate [cytosol] => D-Fructose 1-phosphate [cytosol] + Pyruvate [cytosol]. D-fructose transport via PEP:Pyr PTS, periplasmatic, no gene assigned.
- L-Fucose 1-phosphate [extracellular space] <=> L-Fucose 1-phosphate [periplasm]. L-Fucose 1-phosphate diffusion extracellular to periplasm, no gene assigned.
- L-Fucose 1-phosphate [periplasm] + 2 phosphate [cytosol] <=> L-Fucose 1-phosphate [cytosol] + 2 phosphate [periplasm]. Fucose 1-phosphate transport via phosphate antiport, periplasmatic, no gene assigned.
- Fumarate [extracellular space] <=> Fumarate [periplasm]. Fumarate diffusion extracellular to periplasm, no gene assigned.
- Fumarate [periplasm] + 2 H+ [periplasm] => Fumarate [cytosol] + 2 H+ [cytosol]. Fumarate transport via proton symport (2 H), periplasmatic, no gene assigned.
- Fumarate [cytosol] <=> Fumarate [periplasm]. Fumarate transport via diffusion, periplasmatic, no gene assigned.
- Fumarate [periplasm] + H+ [periplasm] => Fumarate [cytosol] + H+ [cytosol]. fumarate irreversible transport via symport, periplasmatic, no gene assigned.
- fluvstatin-glucuronide [extracellular space] <=> fluvstatin-glucuronide [periplasm]. fluvstatin-glucuronide diffusion extracellular to periplasm, no gene assigned.
- fluvstatin-glucuronide [periplasm] + H+ [periplasm] => fluvstatin-glucuronide [cytosol] + H+ [cytosol]. Glucuronate transport in via proton symport fluvstatin-glucuronide, periplasmatic, no gene assigned.
- des-isopropyl-dihydro-fluvastatin-tetranor-glucuronide [extracellular space] <=> des-isopropyl-dihydro-fluvastatin-tetranor-glucuronide [periplasm]. des-isopropyl-dihydro-fluvastatin-tetranor-glucuronide diffusion extracellular to periplasm, no gene assigned.
- des-isopropyl-dihydro-fluvastatin-tetranor-glucuronide [periplasm] + H+ [periplasm] => des-isopropyl-dihydro-fluvastatin-tetranor-glucuronide [cytosol] + H+ [cytosol]. Glucuronate transport in via proton symport des-isopropyl-dihydro-fluvastatin-tetranor-glucuronide, periplasmatic, no gene assigned.
- des-isopropyl-dihydro-fluvastatin-tetranor [cytosol] => des-isopropyl-dihydro-fluvastatin-tetranor [periplasm]. beta-glucuronidase reaction product export des-isopropyl-dihydro-fluvastatin-tetranor, periplasmatic, no gene assigned.
- des-isopropyl-dihydro-fluvastatin-tetranor [extracellular space] <=> des-isopropyl-dihydro-fluvastatin-tetranor [periplasm]. des-isopropyl-dihydro-fluvastatin-tetranor diffusion extracellular to periplasm, no gene assigned.
- fluvastatin [cytosol] => fluvastatin [periplasm]. beta-glucuronidase reaction product export fluvastatin, periplasmatic, no gene assigned.
- fluvastatin [extracellular space] <=> fluvastatin [periplasm]. fluvastatin diffusion extracellular to periplasm, no gene assigned.
- D-Glucose 6-phosphate [extracellular space] <=> D-Glucose 6-phosphate [periplasm]. D-Glucose 6-phosphate diffusion extracellular to periplasm, no gene assigned.
- D-Glucose 6-phosphate [periplasm] + 2 phosphate [cytosol] => D-Glucose 6-phosphate [cytosol] + 2 phosphate [periplasm]. Glucose-6-phosphate transport via phosphate antiport, periplasmatic, no gene assigned.
- D-Galactonate [extracellular space] <=> D-Galactonate [periplasm]. D-Galactonate diffusion extracellular to periplasm, no gene assigned.
- D-Galactonate [periplasm] + H+ [periplasm] <=> D-Galactonate [cytosol] + H+ [cytosol]. D-galactonate transport via proton symport, reversible, periplasmatic, no gene assigned.
- D-Galactarate [extracellular space] <=> D-Galactarate [periplasm]. D-Galactarate diffusion extracellular to periplasm, no gene assigned.
- D-Galactarate [periplasm] + H+ [periplasm] <=> D-Galactarate [cytosol] + H+ [cytosol]. galactarate transport in via proton symport, periplasmatic, no gene assigned.
- galactitol [extracellular space] <=> galactitol [periplasm]. galactitol diffusion extracellular to periplasm, no gene assigned.
- galactitol [periplasm] + Phosphoenolpyruvate [cytosol] => Galactitol 1-phosphate [cytosol] + Pyruvate [cytosol]. Galactitol transport via PEP:Pyr PTS, periplasmatic, no gene assigned.
- D-Galacturonate [cytosol] + H+ [cytosol] <=> D-Galacturonate [periplasm] + H+ [periplasm]. galacturonate transport in via proton symport, periplasmatic, no gene assigned.
- D-Galacturonate [extracellular space] <=> D-Galacturonate [periplasm]. D-Galacturonate diffusion extracellular to periplasm, no gene assigned.
- D-Galactose [extracellular space] <=> D-Galactose [periplasm]. D-Galactose diffusion extracellular to periplasm, no gene assigned.
- ATP [cytosol] + D-Galactose [periplasm] + H2O [cytosol] => ADP [cytosol] + D-Galactose [cytosol] + H+ [cytosol] + phosphate [cytosol]. D-galactose transport via ABC system, periplasmatic (EC 3.6.3.17), no gene assigned.
- D-Galactose [periplasm] <=> D-Galactose [cytosol]. Galactose Transport (Uniport), periplasmatic, no gene assigned.
- D-Galactose [periplasm] + 2 H+ [periplasm] => D-Galactose [cytosol] + 2 H+ [cytosol]. D-Galactose Transport via Proton Symport, periplasmatic, no gene assigned.
- D-Glucosamine [extracellular space] <=> D-Glucosamine [periplasm]. D-Glucosamine diffusion extracellular to periplasm, no gene assigned.
- D-Glucosamine [periplasm] + Phosphoenolpyruvate [cytosol] => D-Glucosamine 6-phosphate [cytosol] + Pyruvate [cytosol]. D-glucosamine transport via PEP:Pyr PTS, periplasmatic, no gene assigned.
- gamma-butyrobetaine [cytosol] => gamma-butyrobetaine [periplasm]. gamma-butyrobetaine transport, periplasmatic, no gene assigned.
- glycocholate [extracellular space] <=> glycocholate [periplasm]. Glycocholate diffusion extracellular to periplasm, no gene assigned.
- glucuronide-conjugate of 3-methoxy-acetaminophen [extracellular space] <=> glucuronide-conjugate of 3-methoxy-acetaminophen [periplasm]. glucuronide-conjugate of 3-methoxy-acetaminophen diffusion extracellular to periplasm, no gene assigned.
- glucuronide-conjugate of 3-methoxy-acetaminophen [periplasm] + H+ [periplasm] => glucuronide-conjugate of 3-methoxy-acetaminophen [cytosol] + H+ [cytosol]. Glucuronate transport in via proton symport glucuronide-conjugate of 3-methoxy-acetaminophen, periplasmatic, no gene assigned.
- D-gluconate [extracellular space] <=> D-gluconate [periplasm]. D-gluconate diffusion extracellular to periplasm, no gene assigned.
- D-gluconate [periplasm] + H+ [periplasm] <=> D-gluconate [cytosol] + H+ [cytosol]. D-gluconate transport via proton symport, reversible, periplasmatic, no gene assigned.
- D-glucarate(2-) [extracellular space] <=> D-glucarate(2-) [periplasm]. D-glucarate(2-) diffusion extracellular to periplasm, no gene assigned.
- D-glucarate(2-) [periplasm] + H+ [periplasm] <=> D-glucarate(2-) [cytosol] + H+ [cytosol]. glucarate transport in via proton symport, periplasmatic, no gene assigned.
- D-glucuronate [extracellular space] <=> D-glucuronate [periplasm]. D-glucuronate diffusion extracellular to periplasm, no gene assigned.
- D-glucuronate [periplasm] + H+ [periplasm] <=> D-glucuronate [cytosol] + H+ [cytosol]. glucuronate transport in via proton symport, periplasmatic, no gene assigned.
- D-glucose [extracellular space] <=> D-glucose [periplasm]. D-glucose diffusion extracellular to periplasm, no gene assigned.
- ATP [cytosol] + D-glucose [periplasm] + H2O [cytosol] => ADP [cytosol] + D-glucose [cytosol] + H+ [cytosol] + phosphate [cytosol]. D-glucose transport via ABC system, periplasmatic (EC 3.6.3.17), no gene assigned.
- D-glucose [periplasm] + Phosphoenolpyruvate [cytosol] => D-Glucose 6-phosphate [cytosol] + Pyruvate [cytosol]. D-glucose transport via PEP:Pyr PTS, periplasmatic, no gene assigned.
- L-glutamine [extracellular space] <=> L-glutamine [periplasm]. L-glutamine diffusion extracellular to periplasm, no gene assigned.
- ATP [cytosol] + L-glutamine [periplasm] + H2O [cytosol] => ADP [cytosol] + L-glutamine [cytosol] + H+ [cytosol] + phosphate [cytosol]. L-glutamine transport via ABC system, periplasmatic (EC 3.6.3.21), no gene assigned.
- L-glutamine [periplasm] + H+ [periplasm] <=> L-glutamine [cytosol] + H+ [cytosol]. L-glutamine reversible transport via proton symport, periplasmatic, no gene assigned.
- Galantamine Glucuronide [extracellular space] <=> Galantamine Glucuronide [periplasm]. Galantamine Glucuronide diffusion extracellular to periplasm, no gene assigned.
- Galantamine Glucuronide [periplasm] + H+ [periplasm] => Galantamine Glucuronide [cytosol] + H+ [cytosol]. Glucuronate transport in via proton symport Galantamine Glucuronide, periplasmatic, no gene assigned.
- Galantamine [cytosol] => Galantamine [periplasm]. beta-glucuronidase reaction product export Galantamine, periplasmatic, no gene assigned.
- Galantamine [extracellular space] <=> Galantamine [periplasm]. Galantamine diffusion extracellular to periplasm, no gene assigned.
- L-glutamate [extracellular space] <=> L-glutamate [periplasm]. L-glutamate diffusion extracellular to periplasm, no gene assigned.
- ATP [cytosol] + L-glutamate [periplasm] + H2O [cytosol] => ADP [cytosol] + L-glutamate [cytosol] + H+ [cytosol] + phosphate [cytosol]. L-glutamate transport via ABC system, periplasmatic (EC 3.6.3.21), no gene assigned.
- L-glutamate [periplasm] + H+ [periplasm] => L-glutamate [cytosol] + H+ [cytosol]. L-glutamate transport in via proton symport, periplasmatic, no gene assigned.
- L-glutamate [periplasm] + Sodium [periplasm] => L-glutamate [cytosol] + Sodium [cytosol]. Major Facilitator (Mfs) Tcdb:2.A.18.6.3, periplasmatic, no gene assigned.
- Glycyl-L-asparagine [extracellular space] <=> Glycyl-L-asparagine [periplasm]. Glycyl-L-asparagine diffusion extracellular to periplasm, no gene assigned.

Subsystem: Transport, periplasmatic